One subsystem of Model Exported from COBRA Toolbox (emilpaulitz/PCM), a genome-scale metabolic model of an organism or community that the file does not name: 13 reactions.

1. PigmentPool (biomass)
   0.1305 beta-Carotene + [PR010401] Chlorophyll_a + 0.3212 [PR010401] Chlorophyll_b + 0.0112 Zeaxanthin + 0.0112 Antheraxanthin + 0.1497 Lutein + 0.0596 neoxanthin + 0.0112 Violaxanthin → Pigments  (chloroplast)

2. BiomassRxn (biomass)
   5 H2O, water + 10 Adenosine 5-triphosphate + NAD+ + 6 NADPH + 2.5 O2, oxygen + Glucose + 5 H+, proton + Pigments + Proteins + Lipid + Starch, X+5 glucose units + Secondary metabolites and precursors prod. in chloroplast → 5 NADP+ + 10 Adenosine 5-diphosphate + 10 Orthophosphate  (chloroplast)

3. ProteinPool (biomass)
   0.252 L-Glutamyl-tRNA(Glu) + 0.301 L-Alanyl-tRNA + 0.262 L-Arginyl-tRNA(Arg) + 0.073 L-Cysteinyl-tRNA(Cys) + 0.267 Glycyl-tRNA(Gly) + 0.341 L-Seryl-tRNA(Ser) + 0.225 L-Lysyl-tRNA + 0.094 L-Methionyl-tRNA + 0.162 L-Asparaginyl-tRNA(Asn) + 0.194 L-Isoleucyl-tRNA(Ile) + 0.257 L-Valyl-tRNA(Val) + 0.209 L-Aspartyl-tRNA(Asp) + 0.105 L-Tyrosyl-tRNA(Tyr) + 0.502 L-Tryptophanyl-tRNA(Trp) + 0.122 L-Prolyl-tRNA(Pro) + 0.147 Glutaminyl-tRNA + 0.094 L-Histidyl-tRNA(His) + 0.377 L-Leucyl-tRNA + 0.156 L-Phenylalanyl-tRNA(Phe) + 0.192 L-Threonyl-tRNA(Thr) → 0.252 tRNA(Glu) + Proteins + 0.301 tRNA(Ala) + 0.262 tRNA(Arg) + 0.073 tRNA(Cys) + 0.267 tRNA(Gly) + 0.341 tRNA(Ser) + 0.225 tRNA(Lys) + 0.094 tRNA(Met) + 0.162 tRNA(Asn) + 0.194 tRNA(Ile) + 0.257 tRNA(Val) + 0.209 tRNA(Asp) + 0.105 tRNA(Tyr) + 0.502 tRNA(Trp) + 0.122 tRNA(Pro) + 0.147 tRNA(Gln) + 0.094 tRNA(His) + 0.377 tRNA(Leu) + 0.156 tRNA(Phe) + 0.192 tRNA(Thr)  (chloroplast)

4. Magnesium Exchange
   Magnesium_cation [cytosol] ⇌ Magnesium_cation [chloroplast]

5. Convert general glucose to alpha-glucose
   Glucose → alpha-D-Glucose  (chloroplast)

6. Convert general glucose to beta-glucose
   Glucose → beta-D-Glucose  (chloroplast)

7. ATP pyrophosphohydrolase
   H2O, water + Adenosine 5-triphosphate → Diphosphate, Pyrophosphate + Adenosine 5-monophosphate + H+, proton  (chloroplast)

8. NADPH:NAD+ oxidoreductase
   NAD+ + NADPH ⇌ NADH + NADP+  (chloroplast)

9. precursorPool (biomass)
   0.1 Glutathione [chloroplast] + 0.1 5,6,7,8-Tetrahydrofolate [chloroplast] + 0.1 Geranyl_diphosphate [chloroplast] + 0.1 Geranylgeranyl_diphosphate [chloroplast] + 0.1 Tetrahydropteroyltri-L-glutamate [chloroplast] + 0.1 Plastoquinone-9 [chloroplast] + 0.1 Xanthoxin [cytosol] + 0.1 4-Aminobenzoate; p-ABA [cytosol] + 0.1 trans-Zeatin riboside [cytosol] + 0.1 FMN; Riboflavin-5-phosphate [chloroplast] + 0.1 FAD; Flavin adenine dinucleotide [chloroplast] + 0.1 Riboflavin [cytosol] + 0.1 Phylloquinone [chloroplast] + 0.1 Isoprene [chloroplast] + 0.1 Isochorismate [cytosol] + 0.1 Strigol [cytosol] ⇌ Secondary metabolites and precursors prod. in chloroplast [chloroplast]

Boundary reactions, chloroplast, leaves the system: H+, proton; H2O, water; (2E,4E,6E)-7-Hydroxy-4-methylhepta-2,4,6-trienal; beta-Ionone.

Subsystem: pseudo reaction